filtered-Reactions.tbl (DriesClose/Validation-PaRMMoSaHN): L-leucine biosynthesis
Organism: an organism or community that the file does not name
10 reactions and 5 genes.

reaction | equation | compartment | EC | gene rule | PMID
rxn00735_c0: (2R,3S)-3-methylmalate:NAD+ oxidoreductase | NAD + D-erythro-3-Methylmalate -> CO2 + NADH + 2-Oxobutyrate | cytosol | 1.1.1.85 | KMAKEL_18085 | -
rxn00806_c0: L-Leucine:2-oxoglutarate aminotransferase | 2-Oxoglutarate + L-Leucine <-> L-Glutamate + 4MOP | cytosol | 2.6.1.42 | KMAKEL_03075 | -
rxn00903_c0: L-Valine:2-oxoglutarate aminotransferase | 2-Oxoglutarate + L-Valine <-> L-Glutamate + 3-Methyl-2-oxobutanoate | cytosol | 2.6.1.42 | KMAKEL_03075 | -
rxn01575_c0: L-Isoleucine:2-oxoglutarate aminotransferase | 2-Oxoglutarate + L-Isoleucine <-> L-Glutamate + 3MOP | cytosol | 2.6.1.42 | KMAKEL_03075 | -
rxn00902_c0: acetyl-CoA:3-methyl-2-oxobutanoate C-acetyltransferase (thioester-hydrolysing, carboxymethyl-forming) | H2O + Acetyl-CoA + 3-Methyl-2-oxobutanoate -> H+ + CoA + 2-Isopropylmalate | cytosol | 2.3.3.13, 4.1.3.12 | KMAKEL_18995 | -
rxn02789_c0: 2-Isopropylmalate hydro-lyase | 2-Isopropylmalate <-> H2O + 2-Isopropylmaleate | cytosol | 4.2.1.33 | KMAKEL_08235 or KMAKEL_08245 | -
rxn02811_c0: 3-Isopropylmalate hydro-lyase | 3-Isopropylmalate <-> H2O + 2-Isopropylmaleate | cytosol | 4.2.1.33 | KMAKEL_08235 or KMAKEL_08245 | -
rxn12193_c0: 3-isopropylmalate dehydratase | 2-Isopropylmalate <-> 3-Isopropylmalate | cytosol | 4.2.1.33 | KMAKEL_08235 or KMAKEL_08245 | -
rxn03062_c0: 3-Isopropylmalate:NAD+ oxidoreductase | NAD + 3-Isopropylmalate <-> H+ + NADH + 2-isopropyl-3-oxosuccinate | cytosol | 1.1.1.85 | KMAKEL_18085 | -
rxn11245_c0: 3-isopropylmalate dehydrogenase | NAD + 3-Isopropylmalate -> CO2 + NADH + 4MOP | cytosol | 1.1.1.85 | KMAKEL_18085 | -